palmitate biosynthesis II (type II fatty acid synthase) in an organism or community that the file does not name
Subsystem of output_orthofinder_from_ec042 (PaulineGHG/aucomana), a genome-scale metabolic model of an organism or community that the file does not name. It holds 22 reactions and 7 genes.

1. putative acyl-CoA synthetase (RXN-16393)
   laurate + CoA + ATP -> lauroyl-CoA + diphosphate + AMP  (cytosol)
   Genes: (ECIAI1_1874) or (ECIAI1_2702)

2. acetoacetyl-[acyl-carrier protein] reductase (RXN-9514)
   an acetoacetyl-[acp] + NADPH + H+ -> a (3R)-3-hydroxybutanoyl-[acp] + NADP+  (cytosol)
   Genes: ECIAI1_1128

3. putative acyl-CoA synthetase (RXN-9623)
   ATP + palmitate + CoA -> palmitoyl-CoA + diphosphate + AMP  (cytosol)
   Genes: (ECIAI1_1874) or (ECIAI1_2702)

4. crotonyl-[acp] reductase (RXN-9657)
   a (2E)-but-2-enoyl-[acp] + NADH + H+ -> a butanoyl-[acp] + NAD+  (cytosol)
   Genes: ECIAI1_1313

5. 3-oxo-hexanoyl-[acyl-carrier protein] synthase (RXN-9516)
   a butanoyl-[acp] + a malonyl-[acp] + H+ -> a 3-oxohexanoyl-[acp] + CO2 + a soluble [acyl-carrier protein]  (cytosol)
   Genes: (ECIAI1_1130) or (ECIAI1_2400) or (ECIAI1_1126)

6. 3-hydroxyhexanoyl-[acyl-carrier protein] reductase (RXN-9518)
   a 3-oxohexanoyl-[acp] + NADPH + H+ -> a (3R)-3-hydroxyhexanoyl-[acp] + NADP+  (cytosol)
   Genes: ECIAI1_1128

7. trans hex-2-enoyl-[acp]-reductase (RXN-9658)
   a (2E)-hex-2-enoyl-[acp] + NADH + H+ -> a hexanoyl-[acp] + NAD+  (cytosol)
   Genes: ECIAI1_1313

8. 3-oxo-octanoyl-[acyl-carrier protein] synthase (RXN-9523)
   a hexanoyl-[acp] + a malonyl-[acp] + H+ -> a 3-oxooctanoyl-[acp] + CO2 + a soluble [acyl-carrier protein]  (cytosol)
   Genes: (ECIAI1_1130) or (ECIAI1_2400) or (ECIAI1_1126)

9. 3-oxo-octanoyl-[acyl-carrier protein] reductase (RXN-9524)
   a 3-oxooctanoyl-[acp] + H+ + NADPH -> NADP+ + a (3R)-3-hydroxyoctanoyl-[acp]  (cytosol)
   Genes: ECIAI1_1128

10. trans oct-2-enoyl-[acp] reductase (RXN-9659)
   a (2E)-oct-2-enoyl-[acp] + NADH + H+ -> an octanoyl-[acp] + NAD+  (cytosol)
   Genes: ECIAI1_1313

11. 3-oxo-decanoyl-[acyl-carrier protein] synthase (RXN-9527)
   an octanoyl-[acp] + a malonyl-[acp] + H+ -> a 3-oxodecanoyl-[acp] + CO2 + a soluble [acyl-carrier protein]  (cytosol)
   Genes: (ECIAI1_1130) or (ECIAI1_2400) or (ECIAI1_1126)

12. 3-oxo-decanoyl-[acyl-carrier protein] reductase (RXN-9528)
   a 3-oxodecanoyl-[acp] + NADPH + H+ -> a (3R)-3-hydroxydecanoyl-[acp] + NADP+  (cytosol)
   Genes: ECIAI1_1128

13. trans-Δ2-decenoyl-[acp]-reductase (RXN-9660)
   a (2E)-dec-2-enoyl-[acp] + NADH + H+ -> a decanoyl-[acyl-carrier protein] + NAD+  (cytosol)
   Genes: ECIAI1_1313

14. 3-oxo-dodecanoyl-[acyl-carrier protein] synthase (RXN-9531)
   a decanoyl-[acyl-carrier protein] + a malonyl-[acp] + H+ -> a 3-oxododecanoyl-[acp] + CO2 + a soluble [acyl-carrier protein]  (cytosol)
   Genes: (ECIAI1_1130) or (ECIAI1_2400) or (ECIAI1_1126)

15. 3-oxo-dodecanoyl-[acyl-carrier protein] reductase (RXN-9532)
   a 3-oxododecanoyl-[acp] + NADPH + H+ -> a (3R)-3-hydroxydodecanoyl-[acp] + NADP+  (cytosol)
   Genes: ECIAI1_1128

16. trans dodec-2-enoyl-[acp] reductase (RXN-9661)
   a (2E)-dodec-2-enoyl-[acp] + NADH + H+ -> a dodecanoyl-[acp] + NAD+  (cytosol)
   Genes: ECIAI1_1313

17. 3-oxoacyl-[acyl-carrier-protein] synthase III (RXN-9535)
   a dodecanoyl-[acp] + a malonyl-[acp] + H+ -> a 3-oxotetradecanoyl-[acp] + CO2 + a soluble [acyl-carrier protein]  (cytosol)
   Genes: (ECIAI1_1130) or (ECIAI1_2400) or (ECIAI1_1126)

18. 3-oxo-meristoyl-[acyl-carrier protein] reductase (RXN-9536)
   a 3-oxotetradecanoyl-[acp] + NADPH + H+ -> a (3R)-3-hydroxytetradecanoyl-[acp] + NADP+  (cytosol)
   Genes: ECIAI1_1128

19. trans tetradec-2-enoyl-[acp] reductase (RXN-9662)
   a (2E)-tetradec-2-enoyl-[acp] + NADH + H+ -> a myristoyl-[acp] + NAD+  (cytosol)
   Genes: ECIAI1_1313

20. 3-oxo-palmitoyl-[acyl-carrier protein] synthase (RXN-9539)
   a myristoyl-[acp] + a malonyl-[acp] + H+ -> a 3-oxohexadecanoyl-[acp] + CO2 + a soluble [acyl-carrier protein]  (cytosol)
   Genes: (ECIAI1_1130) or (ECIAI1_2400) or (ECIAI1_1126)

21. 3-oxo-palmitoyl-[acyl-carrier protein] reductase (RXN-9540)
   NADPH + a 3-oxohexadecanoyl-[acp] + H+ -> a (3R)-3-hydroxyhexadecanoyl-[acp] + NADP+  (cytosol)
   Genes: ECIAI1_1128

22. trans hexadecenoyl-[acp] reductase (RXN-9663)
   a (2E)-hexadec-2-enoyl-[acp] + NADH + H+ -> a palmitoyl-[acp] + NAD+  (cytosol)
   Genes: ECIAI1_1313